N-acetyl-D-galactosamine degradation in an organism or community that the file does not name
Subsystem of output_pathwaytools_IAI1 (PaulineGHG/aucomana), a genome-scale metabolic model of an organism or community that the file does not name. It holds 3 reactions and 7 genes.

1. N-acetylglucosamine-6-phosphate deacetylase
   H2O + N-acetyl-D-galactosamine 6-phosphate => D-galactosamine 6-phosphate + acetate  (cytosol)
   Genes: (ECIAI1_0655) or (ECIAI1_3285)

2. tagatose-6-phosphate ketose/aldose isomerase
   D-galactosamine 6-phosphate + H2O => D-tagatofuranose 6-phosphate + ammonium  (cytosol)
   Genes: ECIAI1_3286

3. D-tagatose 1,6-bisphosphate aldolase 2
   D-tagatofuranose 1,6-bisphosphate => glycerone phosphate + D-glyceraldehyde 3-phosphate  (cytosol)
   Genes: (ECIAI1_3287) or (ECIAI1_2170) or (ECIAI1_2169) or (ECIAI1_3280)

Genes: ECIAI1_0655, ECIAI1_3285, ECIAI1_3286, ECIAI1_3287, ECIAI1_2170, ECIAI1_2169, ECIAI1_3280